ABC transporters - Hydrogenophaga sp. BPS33
KEGG pathway hyn02010
Organism: Hydrogenophaga sp. BPS33 (Prokaryotes > Bacteria > Betaproteobacteria > Hydrogenophaga)
Projected from a reference pathway through KEGG orthologs, so not all of it need apply to this organism.
Class: Environmental Information Processing > Membrane transport

Interactions and regulation (reference wiring, genes placed by orthology)
Key: -> activation, -| inhibition, => induced expression, =| repressed expression, --- binding, -+- dissociation, ..> indirect effect, -/- lost interaction, ... state change.
Sulfate/Thiosulfate is linked to the complex of F9K07_18595 [cysA] + cysW + cysT + F9K07_18580 [cysP] (relation type not given)
Orthophosphate is linked to the complex of pstB + pstA + pstC + pstS (relation type not given)
Tungstate is linked to the complex of F9K07_06445 [tupB] + F9K07_06515 [tupA] (relation type not given)
Nitrate/Nitrite/Cyanate is linked to the complex of F9K07_01420 [nrtC]/F9K07_11220 [nrtC] + ntrB + F9K07_01410 [nrtA]/F9K07_11230 [nrtA] (relation type not given)
Orthophosphoric monoester is linked to the complex of phnC + phnE + phnD (relation type not given)
Alkanesulfonate is linked to the complex of F9K07_21755 [ssuB]/F9K07_28015 [ssuB]/F9K07_29085 [ssuB] + F9K07_06395 [ssuC] group (F9K07_06395 [ssuC], F9K07_21750 [ssuC], F9K07_28020 [ssuC], F9K07_29090 [ssuC]) + F9K07_21775 [ssuA]/F9K07_28010 [ssuA]/F9K07_29080 [ssuA] (relation type not given)
L-Glutamate/L-Aspartate is linked to the complex of F9K07_24770 [gltL] + F9K07_24780 [gltJ] + F9K07_24775 [gltK] + F9K07_24785 [gltI] (relation type not given)
Lipo-oligosaccharide is linked to the complex of F9K07_05210 [nodI] + F9K07_05205 [nodJ] (relation type not given)
Fe3+ is linked to the complex of F9K07_23840 [afuC]/F9K07_27325 [afuC] + F9K07_23835 [afuB]/F9K07_27320 [afuB] + F9K07_12290 [afuA]/F9K07_27315 [afuA] (relation type not given)
Molybdate is linked to the complex of modC/F9K07_29445 [modC] + modB + modA/F9K07_12180 [modA] (relation type not given)
L-Glutamate is linked to the complex of F9K07_26965 [gluD] + F9K07_26970 [gluC] + F9K07_26975 [gluB] (relation type not given)
Lipoprotein is linked to the complex of lolD + F9K07_22475 [lolC_E_F] (relation type not given)
Putrescine is linked to the complex of F9K07_01100 [potI] + potA + F9K07_01085 [potF] + F9K07_01095 [potH] (relation type not given)
L-Arginine/L-Ornithine is linked to the complex of F9K07_15255 [aotP] + F9K07_15240 [aotQ] + F9K07_15245 [aotM] + F9K07_15235 [aotJ] (relation type not given)
Lipopolysaccharide is linked to the complex of lptB + lptG + lptF (relation type not given)
Maltose/Maltodextrin is linked to F9K07_28750 [msmX] (relation type not given)
Betaine/Choline/L-Proline is linked to the complex of proV + proW + proX (relation type not given)
Galactose oligosaccharide/Cyclomaltodextrin/Maltodextrin is linked to F9K07_28750 [msmX] (relation type not given)
L-Valine/L-Leucine/L-Isoleucine is linked to the complex of F9K07_00270 [livF] group (F9K07_00270 [livF], F9K07_00675 [livF], F9K07_02900 [livF], F9K07_03660 [livF], F9K07_05810 [livF], F9K07_06120 [livF], F9K07_07265 [livF], F9K07_08200 [livF], F9K07_08950 [livF], F9K07_12080 [livF], F9K07_14040 [livF], F9K07_14615 [livF], F9K07_18715 [livF], F9K07_19305 [livF], F9K07_28155 [livF]) + F9K07_12085 [livG] group (F9K07_12085 [livG], F9K07_00265 [livG], F9K07_00680 [livG], F9K07_02905 [livG], F9K07_03640 [livG], F9K07_05815 [livG], F9K07_06125 [livG], F9K07_07270 [livG], F9K07_08945 [livG], F9K07_14045 [livG], F9K07_14610 [livG], F9K07_18720 [livG], F9K07_19310 [livG], F9K07_28160 [livG]) + F9K07_00260 [livM] group (F9K07_00260 [livM], F9K07_00685 [livM], F9K07_02885 [livM], F9K07_03650 [livM], F9K07_05820 [livM], F9K07_06110 [livM], F9K07_07255 [livM], F9K07_08940 [livM], F9K07_12085 [livG], F9K07_14050 [livM], F9K07_14605 [livM], F9K07_18705 [livM], F9K07_19315 [livM], F9K07_28165 [livM]) + F9K07_00255 [livH] group (F9K07_00255 [livH], F9K07_00690 [livH], F9K07_02890 [livH], F9K07_03645 [livH], F9K07_05825 [livH], F9K07_06115 [livH], F9K07_07260 [livH], F9K07_08210 [livH], F9K07_08935 [livH], F9K07_12090 [livH], F9K07_14055 [livH], F9K07_14600 [livH], F9K07_18710 [livH], F9K07_19320 [livH], F9K07_28170 [livH]) + F9K07_00250 [livK] group (F9K07_00250 [livK], F9K07_00695 [livK], F9K07_02895 [livK], F9K07_03655 [livK], F9K07_05800 [livK], F9K07_06140 [livK], F9K07_06145 [livK], F9K07_07275 [livK], F9K07_08190 [livK], F9K07_11155 [livK], F9K07_11245 [livK], F9K07_12095 [livK], F9K07_14060 [livK], F9K07_14595 [livK], F9K07_15935 [livK], F9K07_18725 [livK], F9K07_19325 [livK], F9K07_28175 [livK]) (relation type not given)
Melibiose/Raffinose/Isomaltotriose is linked to F9K07_28750 [msmX] (relation type not given)
Mannitol/D-Sorbitol is linked to F9K07_28750 [msmX] (relation type not given)
Urea is linked to the complex of urtE + urtD + urtC + urtB + urtA (relation type not given)
Sucrose/Maltose/alpha,alpha-Trehalose is linked to F9K07_28750 [msmX] (relation type not given)
Cellobiose is linked to F9K07_28750 [msmX] (relation type not given)
alpha-1,5-L-Arabinobiose/alpha-1,5-L-Arabinotriose/alpha-1,5-L-Arabinotetraose is linked to F9K07_28750 [msmX] (relation type not given)
Chitobiose is linked to F9K07_28750 [msmX] (relation type not given)
Phospholipid is linked to the complex of F9K07_12475 [mlaF]/F9K07_25390 [mlaF] + mlaE/F9K07_12470 [mlaE]/F9K07_20150 [mlaE] + F9K07_25370 [mlaC] + mlaD/F9K07_12480 [mlaD]/F9K07_20145 [mlaD] + F9K07_25365 [mlaB] (relation type not given)
D-Glucose/D-Mannose is linked to F9K07_28750 [msmX] (relation type not given)
Adenosine/Inosine/Uridine is linked to the complex of F9K07_23155 [bmpA]/F9K07_23180 [bmpA] + F9K07_23185 [nupC] + F9K07_23195 [nupA] + F9K07_23190 [nupB] (relation type not given)
Zinc cation is linked to the complex of F9K07_18310 [znuC] + F9K07_18305 [znuB] + F9K07_18315 [znuA] (relation type not given)
AI-2/D-Ribose/D-Xylose is linked to the complex of F9K07_23310 [rbsA] + F9K07_23315 [rbsC] + F9K07_23320 [rbsB] (relation type not given)
Biotin is linked to the complex of F9K07_02630 [bioN] + F9K07_02625 [bioM] + F9K07_02635 [bioY] (relation type not given)
Biotin is linked to F9K07_02635 [bioY] (relation type not given)
sn-Glycerol 3-phosphate is linked to the complex of F9K07_25070 [ugpC] + ugpE + ugpA + ugpB (relation type not given)

Genes
F9K07_18580: sulfate ABC transporter substrate-binding protein [K02048]
F9K07_18505: sulfate ABC transporter substrate-binding protein [K23163]
cysT (F9K07_18585): sulfate ABC transporter permease subunit CysT [K02046]
cysW (F9K07_18590): sulfate ABC transporter permease subunit CysW [K02047]
F9K07_18595: sulfate ABC transporter ATP-binding protein [K02045; EC 7.3.2.3]
F9K07_06515: tungsten ABC transporter substrate-binding protein [K05772]
F9K07_06445: ATP-binding cassette domain-containing protein [K05773]
F9K07_01410: ABC transporter substrate-binding protein [K15576]
F9K07_11230: ABC transporter substrate-binding protein [K15576]
ntrB (F9K07_01415): nitrate ABC transporter permease [K15577]
ntrB (F9K07_11225): nitrate ABC transporter permease [K15577]
F9K07_01420: ABC transporter ATP-binding protein [K15578; EC 7.3.2.4]
F9K07_11220: ABC transporter ATP-binding protein [K15578; EC 7.3.2.4]
F9K07_21775: ABC transporter substrate-binding protein [K15553]
F9K07_28010: PhnD/SsuA/transferrin family substrate-binding protein [K15553]
F9K07_29080: PhnD/SsuA/transferrin family substrate-binding protein [K15553]
F9K07_06395: ABC transporter permease [K15554]
F9K07_21750: ABC transporter permease [K15554]
F9K07_28020: ABC transporter permease [K15554]
F9K07_29090: ABC transporter permease subunit [K15554]
F9K07_21755: ABC transporter ATP-binding protein [K15555; EC 7.6.2.14]
F9K07_28015: ABC transporter ATP-binding protein [K15555; EC 7.6.2.14]
F9K07_29085: ABC transporter ATP-binding protein [K15555; EC 7.6.2.14]
F9K07_12180: ABC transporter substrate-binding protein [K02020]
modA (F9K07_19945): molybdate ABC transporter substrate-binding protein [K02020]
modA (F9K07_29455): molybdate ABC transporter substrate-binding protein [K02020]
modB (F9K07_19950): molybdate ABC transporter permease subunit [K02018]
modB (F9K07_29450): molybdate ABC transporter permease subunit [K02018]
modC (F9K07_19955): molybdenum ABC transporter ATP-binding protein [K02017; EC 7.3.2.5]
F9K07_29445: ABC transporter ATP-binding protein [K02017; EC 7.3.2.5]
F9K07_12290: extracellular solute-binding protein [K02012]
F9K07_27315: extracellular solute-binding protein [K02012]
F9K07_23835: iron ABC transporter permease [K02011]
F9K07_27320: iron ABC transporter permease [K02011]
F9K07_23840: ABC transporter ATP-binding protein [K02010; EC 7.2.2.7]
F9K07_27325: ABC transporter ATP-binding protein [K02010; EC 7.2.2.7]
F9K07_01085: extracellular solute-binding protein [K11073]
F9K07_01100: ABC transporter permease subunit [K11074]
F9K07_01095: ABC transporter permease subunit [K11075]
potA (F9K07_01090): polyamine ABC transporter ATP-binding protein [K11076; EC 7.6.2.16]
proX (F9K07_17010): glycine betaine/L-proline ABC transporter substrate-binding protein ProX [K02002]
proX (F9K07_17015): glycine betaine/L-proline ABC transporter substrate-binding protein ProX [K02002]
proW (F9K07_17005): glycine betaine/L-proline ABC transporter permease ProW [K02001]
proV (F9K07_17000): glycine betaine/L-proline ABC transporter ATP-binding protein ProV [K02000; EC 7.6.2.9]
F9K07_28750: ABC transporter ATP-binding protein [K10112; EC 7.5.2.-]
F9K07_25370: ABC transporter substrate-binding protein [K07323]
F9K07_12480: MCE family protein [K02067]
F9K07_20145: MCE family protein [K02067]
mlaD (F9K07_25380): outer membrane lipid asymmetry maintenance protein MlaD [K02067]
F9K07_12470: ABC transporter permease [K02066]
F9K07_20150: ABC transporter permease [K02066]
mlaE (F9K07_25385): lipid asymmetry maintenance ABC transporter permease subunit MlaE [K02066]
F9K07_25365: STAS domain-containing protein [K07122]
F9K07_12475: ATP-binding cassette domain-containing protein [K02065]
F9K07_25390: ABC transporter ATP-binding protein [K02065]
F9K07_23155: BMP family ABC transporter substrate-binding protein [K07335]
F9K07_23180: BMP family ABC transporter substrate-binding protein [K07335]
F9K07_23190: ABC transporter permease [K23535]
F9K07_23185: ABC transporter permease [K23536]
F9K07_23195: ABC transporter ATP-binding protein [K23537]
F9K07_23320: substrate-binding domain-containing protein [K10439]
F9K07_23315: ABC transporter permease [K10440]
F9K07_23310: sugar ABC transporter ATP-binding protein [K10441; EC 7.5.2.7]
ugpB (F9K07_25055): sn-glycerol-3-phosphate ABC transporter substrate-binding protein UgpB [K05813]
ugpA (F9K07_25060): sn-glycerol-3-phosphate ABC transporter permease UgpA [K05814]
ugpE (F9K07_25065): sn-glycerol-3-phosphate ABC transporter permease UgpE [K05815]
F9K07_25070: sn-glycerol-3-phosphate import ATP-binding protein UgpC [K05816; EC 7.6.2.10]
pstS (F9K07_16395): phosphate ABC transporter substrate-binding protein PstS [K02040]
pstC (F9K07_16390): phosphate ABC transporter permease subunit PstC [K02037]
pstA (F9K07_16385): phosphate ABC transporter permease PstA [K02038]
pstB (F9K07_16380): phosphate ABC transporter ATP-binding protein PstB [K02036; EC 7.3.2.1]
phnD (F9K07_00845): phosphonate ABC transporter substrate-binding protein [K02044]
phnE (F9K07_00840): phosphonate ABC transporter, permease protein PhnE [K02042]
phnC (F9K07_00850): phosphonate ABC transporter ATP-binding protein [K02041; EC 7.3.2.2]
F9K07_24785: transporter substrate-binding domain-containing protein [K10001]
F9K07_24775: amino acid ABC transporter permease [K10002]
F9K07_24780: amino acid ABC transporter permease [K10003]
F9K07_24770: amino acid ABC transporter ATP-binding protein [K10004; EC 7.4.2.1]
F9K07_26975: glutamate ABC transporter substrate-binding protein [K10005]
F9K07_26970: ABC transporter permease subunit [K10006]
F9K07_26965: amino acid ABC transporter permease [K10007]
F9K07_15235: ABC transporter substrate-binding protein [K10022]
F9K07_15245: ABC transporter permease subunit [K10023]
F9K07_15240: ABC transporter permease [K10024]
F9K07_15255: ATP-binding cassette domain-containing protein [K10025; EC 7.4.2.1]
F9K07_00250: ABC transporter substrate-binding protein [K01999]
F9K07_00695: ABC transporter substrate-binding protein [K01999]
F9K07_02895: ABC transporter substrate-binding protein [K01999]
F9K07_03655: ABC transporter substrate-binding protein [K01999]
F9K07_05800: ABC transporter substrate-binding protein [K01999]
F9K07_06140: ABC transporter substrate-binding protein [K01999]
F9K07_06145: ABC transporter substrate-binding protein [K01999]
F9K07_07275: ABC transporter substrate-binding protein [K01999]
F9K07_08190: ABC transporter substrate-binding protein [K01999]
F9K07_11155: ABC transporter substrate-binding protein [K01999]
F9K07_11245: branched-chain amino acid ABC transporter substrate-binding protein [K01999]
F9K07_12095: ABC transporter substrate-binding protein [K01999]
F9K07_14060: ABC transporter substrate-binding protein [K01999]
F9K07_14595: branched-chain amino acid ABC transporter substrate-binding protein [K01999]
F9K07_15935: branched-chain amino acid ABC transporter substrate-binding protein [K01999]
F9K07_18725: ABC transporter substrate-binding protein [K01999]
F9K07_19325: ABC transporter substrate-binding protein [K01999]
F9K07_28175: ABC transporter substrate-binding protein [K01999]
F9K07_00255: branched-chain amino acid ABC transporter permease [K01997]
F9K07_00690: branched-chain amino acid ABC transporter permease [K01997]
F9K07_02890: branched-chain amino acid ABC transporter permease [K01997]
F9K07_03645: branched-chain amino acid ABC transporter permease [K01997]
F9K07_05825: branched-chain amino acid ABC transporter permease [K01997]
F9K07_06115: branched-chain amino acid ABC transporter permease [K01997]
F9K07_07260: branched-chain amino acid ABC transporter permease [K01997]
F9K07_08210: branched-chain amino acid ABC transporter permease [K01997]
F9K07_08935: branched-chain amino acid ABC transporter permease [K01997]
F9K07_12090: branched-chain amino acid ABC transporter permease [K01997]
F9K07_14055: branched-chain amino acid ABC transporter permease [K01997]
F9K07_14600: branched-chain amino acid ABC transporter permease [K01997]
F9K07_18710: branched-chain amino acid ABC transporter permease [K01997]
F9K07_19320: branched-chain amino acid ABC transporter permease [K01997]
F9K07_28170: branched-chain amino acid ABC transporter permease [K01997]
F9K07_00260: branched-chain amino acid ABC transporter permease [K01998]
F9K07_00685: branched-chain amino acid ABC transporter permease [K01998]
F9K07_02885: branched-chain amino acid ABC transporter permease [K01998]
F9K07_03650: branched-chain amino acid ABC transporter permease [K01998]
F9K07_05820: branched-chain amino acid ABC transporter permease [K01998]
F9K07_06110: branched-chain amino acid ABC transporter permease [K01998]
F9K07_07255: branched-chain amino acid ABC transporter permease [K01998]
F9K07_08940: ABC transporter ATP-binding protein [K01998]
F9K07_12085: branched-chain amino acid ABC transporter ATP-binding protein/permease [K01995, K01998]
F9K07_14050: branched-chain amino acid ABC transporter permease [K01998]
F9K07_14605: branched-chain amino acid ABC transporter permease [K01998]
F9K07_18705: branched-chain amino acid ABC transporter permease [K01998]
F9K07_19315: branched-chain amino acid ABC transporter permease [K01998]
F9K07_28165: branched-chain amino acid ABC transporter permease [K01998]
F9K07_00265: ABC transporter ATP-binding protein [K01995]
F9K07_00680: ABC transporter ATP-binding protein [K01995]
F9K07_02905: ABC transporter ATP-binding protein [K01995]
F9K07_03640: ABC transporter ATP-binding protein [K01995]
F9K07_05815: ABC transporter ATP-binding protein [K01995]
F9K07_06125: ABC transporter ATP-binding protein [K01995]
F9K07_07270: ABC transporter ATP-binding protein [K01995]
F9K07_08945: ABC transporter ATP-binding protein [K01995]
F9K07_14045: ABC transporter ATP-binding protein [K01995]
F9K07_14610: ABC transporter ATP-binding protein [K01995]
F9K07_18720: ABC transporter ATP-binding protein [K01995]
F9K07_19310: ABC transporter ATP-binding protein [K01995]
F9K07_28160: ABC transporter ATP-binding protein [K01995]
F9K07_00270: ABC transporter ATP-binding protein [K01996]
F9K07_00675: ABC transporter ATP-binding protein [K01996]
F9K07_02900: ABC transporter ATP-binding protein [K01996]
F9K07_03660: ABC transporter ATP-binding protein [K01996]
F9K07_05810: ABC transporter ATP-binding protein [K01996]
F9K07_06120: ABC transporter ATP-binding protein [K01996]
F9K07_07265: ABC transporter ATP-binding protein [K01996]
F9K07_08200: ATP-binding cassette domain-containing protein [K01996]
F9K07_08950: ABC transporter ATP-binding protein [K01996]
F9K07_12080: ABC transporter ATP-binding protein [K01996]
F9K07_14040: ABC transporter ATP-binding protein [K01996]
F9K07_14615: ABC transporter ATP-binding protein [K01996]
F9K07_18715: ABC transporter ATP-binding protein [K01996]
F9K07_19305: ABC transporter ATP-binding protein [K01996]
F9K07_28155: ABC transporter ATP-binding protein [K01996]
urtA (F9K07_09190): urea ABC transporter substrate-binding protein [K11959]
urtB (F9K07_09195): urea ABC transporter permease subunit UrtB [K11960]
urtC (F9K07_09200): urea ABC transporter permease subunit UrtC [K11961]
urtD (F9K07_09205): urea ABC transporter ATP-binding protein UrtD [K11962]
urtE (F9K07_09210): urea ABC transporter ATP-binding subunit UrtE [K11963]
F9K07_15465: ABC transporter substrate-binding protein [K13893]
F9K07_15460: ABC transporter permease subunit [K13894]
F9K07_15455: ABC transporter permease [K13895]
F9K07_15450: ABC transporter ATP-binding protein [K13896]
F9K07_18315: ABC transporter substrate-binding protein [K09815]
F9K07_18305: metal ABC transporter permease [K09816]
F9K07_18310: metal ABC transporter ATP-binding protein [K09817; EC 7.2.2.20]
F9K07_02635: biotin transporter BioY [K03523]
F9K07_02630: energy-coupling factor transporter transmembrane protein EcfT [K16783]
F9K07_02625: ABC transporter ATP-binding protein [K16784; EC 7.6.2.-]
F9K07_05205: nodulation protein NodJ [K09694]
F9K07_05210: ATP-binding cassette domain-containing protein [K09695]
F9K07_22475: lipoprotein-releasing ABC transporter permease subunit [K09808]
lolD (F9K07_22470): lipoprotein-releasing ABC transporter ATP-binding protein LolD [K09810; EC 7.6.2.-]
lptF (F9K07_15950): LPS export ABC transporter permease LptF [K07091]
lptG (F9K07_15955): LPS export ABC transporter permease LptG [K11720]
lptB (F9K07_27095): LPS export ABC transporter ATP-binding protein [K06861; EC 7.5.2.5]
msbA (F9K07_14345): lipid A export permease/ATP-binding protein MsbA [K11085; EC 7.5.2.6]
F9K07_01650: type I secretion system permease/ATPase [K11004]
F9K07_25775: type I secretion system permease/ATPase [K11004]
F9K07_05850: ABC transporter ATP-binding protein/permease [K24821]
F9K07_20850: type I secretion system permease/ATPase [K12541]
macB (F9K07_18280): MacB family efflux pump subunit [K05685; EC 7.6.2.-]
F9K07_25725: ABC transporter ATP-binding protein/permease [K02471]
